One subsystem of C_acetobutylicum (DriesClose/Validation-PaRMMoSaHN), a genome-scale metabolic model of an organism or community that the file does not name: 6 reactions and 1 gene.

1. ATP:NAD+ 2'-phosphotransferase, EC 2.7.1.23
   ATP + NAD => H+ + ADP + NADP  (cytosol)
   Genes: BCPNCO_10660
   KEGG R00104; MetaNetX MNXR101882

2. NAD kinase (GTP), EC 2.7.1.23
   NAD + GTP => H+ + NADP + GDP  (cytosol)
   Genes: BCPNCO_10660

3. NAD kinase (dATP), EC 2.7.1.23
   NAD + dATP => H+ + NADP + dADP  (cytosol)
   Genes: BCPNCO_10660

4. NAD kinase (dGTP), EC 2.7.1.23
   NAD + dGTP => H+ + NADP + dGDP  (cytosol)
   Genes: BCPNCO_10660

5. NAD kinase (dCTP), EC 2.7.1.23
   NAD + dCTP => H+ + NADP + dCDP  (cytosol)
   Genes: BCPNCO_10660

6. NAD kinase (dTTP), EC 2.7.1.23
   NAD + TTP => H+ + NADP + dTDP  (cytosol)
   Genes: BCPNCO_10660

Subsystem: PWY-8148